One subsystem of GCA_000012845.1 (dienerlab/2026_strain_course), a genome-scale metabolic model of an organism or community that the file does not name: 6 reactions and 5 genes.

1. (R)-3-Hydroxytetradecanoly-[acyl-carrier-protein]:UDP-N-acetyl-glucosamine 3-O-(3-hydroxytetradecanoyl)transferase, EC 2.3.1.129
   UDP-N-acetylglucosamine + HMA => UDP-3-O-(beta-hydroxymyristoyl)-N-acetylglucosamine + ACP  (cytosol)

2. UDP-3-O-[(3R)-3-hydroxymyristoyl]-N-acetylglucosamine amidohydrolase, EC 3.5.1.108
   H2O + UDP-3-O-(beta-hydroxymyristoyl)-N-acetylglucosamine <=> Acetate + UDP-3-O-(beta-hydroxymyristoyl)-D-glucosamine  (cytosol)
   Genes: CP000140_1_2137

3. (3R)-3-hydroxymyristoyl-[acyl-carrier protein]:UDP-3-O-[(3R)-3-hydroxymyristoyl]-alpha-D-glucosamine N-acetyltransferase, EC 2.3.1.191
   UDP-3-O-(beta-hydroxymyristoyl)-D-glucosamine + HMA => H+ + UDP-2,3-bis(3-hydroxytetradecanoyl)glucosamine + ACP  (cytosol)
   Genes: CP000140_1_2136

4. UDP-2,3-bis[(3R)-3-hydroxymyristoyl]-alpha-D-glucosamine 2,3-bis[(3R)-3-hydroxymyristoyl]-beta-D-glucosaminyl 1-phosphate phosphohydrolase, EC 3.6.1.54
   H2O + UDP-2,3-bis(3-hydroxytetradecanoyl)glucosamine => 2 H+ + UMP + Lipid X  (cytosol)
   Genes: CP000140_1_2617

5. UDP-2,3-bis(3-hydroxytetradecanoyl)glucosamine:2,3-bis-(3-hydroxytetradecanoyl)-alpha-D-glucosaminyl-1-phosphate 2,3-bis(3-hydroxytetradecanoyl)-glucosaminyltransferase, EC 2.4.1.182
   UDP-2,3-bis(3-hydroxytetradecanoyl)glucosamine + Lipid X <=> UDP + Lipid A disaccharide  (cytosol)
   Genes: CP000140_1_2661

6. ATP:2,3,2',3'-tetrakis(3-hydroxytetradecanoyl)-D-glucosaminyl-beta-D-1,6-glucosaminyl-alpha-phosphate 4-O'-phosphotransferase, EC 2.7.1.130
   ATP + Lipid A disaccharide => H+ + ADP + Lipid IV(A)  (cytosol)
   Genes: CP000140_1_3981

Subsystem: lipid IVA biosynthesis (P. gingivalis)